One subsystem of AGORA2 Staphylococcus aureus M1407, a genome-scale metabolic model of Staphylococcus aureus M1407, version 2.01: 8 reactions and 8 genes.

1. L-alanine dehydrogenase, EC 1.4.1.1
   L-alanine + H2O + NAD+ => H+ + NADH + Ammonium + Pyruvate  (cytosol)
   Genes: 1303786.3.2011.peg or 1303786.3.2345.peg

2. Alanine Racemase, EC 5.1.1.1
   L-alanine <=> D-alanine  (cytosol)
   Genes: 1303786.3.44.peg
   Rhea 20252; KEGG R00401; MetaNetX MNXR95693

3. D-alanine--D-alanine ligase (EC 6.3.2.4)
   2 D-alanine + ATP => ADP + D-Alanyl-D-alanine + H+ + phosphate  (cytosol)
   MetaNetX MNXR614

4. Argininosuccinate Lyase, EC 4.3.2.1
   N(omega)-(L-Arginino)succinate <=> L-arginine + Fumarate  (cytosol)
   Genes: 1303786.3.1529_26.peg or 1303786.3.2542_25.peg
   Rhea 24023; KEGG R01086; MetaNetX MNXR95948

5. Argininosuccinate Synthase, EC 6.3.4.5
   L-aspartate + ATP + L-citrulline => AMP + N(omega)-(L-Arginino)succinate + H+ + Diphosphate  (cytosol)
   Genes: 1303786.3.1530_23.peg
   Rhea 10935; KEGG R01954; MetaNetX MNXR95949

6. Asparagine Synthase (Glutamine-Hydrolysing), EC 6.3.5.4
   L-aspartate + ATP + L-glutamine + H2O => AMP + L-asparagine + L-glutamate + H+ + Diphosphate  (cytosol)
   Rhea 12231; KEGG R00578; MetaNetX MNXR96059

7. L-Asparagine Amidohydrolase / Cyanoamino Acid Metabolism / Nitrogen Metabolism Ec:3.5.1.1 Ec:3.5.1.38
   L-asparagine + H2O => L-aspartate + Ammonium  (cytosol)
   Genes: 1303786.3.2049_15.peg
   MetaNetX MNXR81754

8. Aspartate Transaminase, EC 2.6.1.1
   2-Oxoglutarate + L-aspartate <=> L-glutamate + Oxaloacetate  (cytosol)
   Genes: 1303786.3.2571.peg
   Rhea 21827; KEGG R00355; MetaNetX MNXR96079

Genes: 1303786.3.2011.peg, 1303786.3.2345.peg, 1303786.3.44.peg, 1303786.3.1529_26.peg, 1303786.3.2542_25.peg, 1303786.3.1530_23.peg, 1303786.3.2571.peg, 1303786.3.2049_15.peg

Subsystem: Alanine and aspartate metabolism